# Metabolic pathways - Svornostia abyssi (part 4 of 7)
KEGG pathway pbaj01100
Organism: Svornostia abyssi (Prokaryotes > Bacteria > Actinomycetota > Svornostia)
Derived from the reference map by orthology, which does not show that the pathway is active here.

Biotin biosynthesis, pimeloyl-ACP/CoA => biotin (module M00123, partly present)
4) 7,8-Diaminononanoate <=> Dethiobiotin. ATP + 7,8-Diaminononanoate + CO2 <=> ADP + Orthophosphate + Dethiobiotin (R03182, EC 6.3.3.3). Catalysed by dethiobiotin synthetase: bioD (LRS13_23490).
5) Dethiobiotin <=> Biotin. Dethiobiotin + Sulfur donor + 2 S-Adenosyl-L-methionine + 2 e- + 2 H+ <=> Biotin + 2 L-Methionine + 2 5'-Deoxyadenosine (R01078, EC 2.8.1.6). Catalysed by biotin synthase: bioB (LRS13_23475).

Assimilatory sulfate reduction, sulfate => H2S (module M00176, partly present)
1) Sulfate <=> Adenylyl sulfate. ATP + Sulfate <=> Diphosphate + Adenylyl sulfate (R00529, EC 2.7.7.4). Catalysed by bifunctional enzyme CysN/CysC: cysC (LRS13_23110); sulfate adenylyltransferase subunit 1: LRS13_01215; sulfate adenylyltransferase subunit 2: cysD (LRS13_01210), cysD (LRS13_23115).
2) Adenylyl sulfate <=> 3'-Phosphoadenylyl sulfate. ATP + Adenylyl sulfate <=> ADP + 3'-Phosphoadenylyl sulfate (R00509, EC 2.7.1.25). Catalysed by bifunctional enzyme CysN/CysC: cysC.
3) 3'-Phosphoadenylyl sulfate <=> Sulfite. Thioredoxin + 3'-Phosphoadenylyl sulfate <=> Thioredoxin disulfide + Sulfite + Adenosine 3',5'-bisphosphate (R02021, EC 1.8.4.8). Catalysed by phosphoadenosine phosphosulfate reductase: LRS13_01200.
4) Sulfite <=> Hydrogen sulfide. Reaction R00858 or R00859. No gene is listed for this step.

Isoleucine biosynthesis, pyruvate => 2-oxobutanoate (module M00535, partly present)
1) Pyruvate <=> (R)-2-Methylmalate. Reaction R07399. No gene is listed for this step.
2) (R)-2-Methylmalate <=> 2-Methylmaleate. (R)-2-Methylmalate <=> 2-Methylmaleate + H2O (R03896, EC 4.2.1.35). Catalysed by 3-isopropylmalate/(R)-2-methylmalate dehydratase large subunit: leuC; 3-isopropylmalate/(R)-2-methylmalate dehydratase small subunit: leuD.
3) 2-Methylmaleate <=> D-erythro-3-Methylmalate. 2-Methylmaleate + H2O <=> D-erythro-3-Methylmalate (R03898, EC 4.2.1.35). Catalysed by 3-isopropylmalate/(R)-2-methylmalate dehydratase large subunit: leuC; 3-isopropylmalate/(R)-2-methylmalate dehydratase small subunit: leuD.
4) D-erythro-3-Methylmalate <=> 2-Oxobutanoate. 2-Oxobutanoate + CO2 + NADH + H+ <=> D-erythro-3-Methylmalate + NAD+ (R00994, EC 1.1.1.85). Catalysed by 3-isopropylmalate dehydrogenase: leuB.

Galactose degradation, Leloir pathway, galactose => alpha-D-glucose-1P (module M00632, partly present)
1) D-Galactose <=> alpha-D-Galactose (R10619, EC 5.1.3.3). Catalysed by aldose 1-epimerase: LRS13_07485.
2) alpha-D-Galactose <=> alpha-D-Galactose 1-phosphate. Reaction R01092. No gene is listed for this step.
3) alpha-D-Galactose 1-phosphate + UDP-glucose <=> UDP-alpha-D-galactose + D-Glucose 1-phosphate. UDP-glucose + alpha-D-Galactose 1-phosphate <=> D-Glucose 1-phosphate + UDP-alpha-D-galactose (R00955, EC 2.7.7.12). Catalysed by UDPglucose--hexose-1-phosphate uridylyltransferase: LRS13_03165.
4) UDP-alpha-D-galactose <=> UDP-glucose. Reaction R00291 (LRS13_01010, LRS13_15720), as in step 1 of module M01004.

Thiamine salvage pathway, HMP/HET => TMP (module M00899, partly present)
1) 5-(2-Hydroxyethyl)-4-methylthiazole <=> 4-Methyl-5-(2-phosphooxyethyl)thiazole. Reaction R04448. No gene is listed for this step.
2) New starting compound: 4-Amino-5-hydroxymethyl-2-methylpyrimidine <=> 4-Amino-2-methyl-5-(phosphooxymethyl)pyrimidine. ATP + 4-Amino-5-hydroxymethyl-2-methylpyrimidine <=> ADP + 4-Amino-2-methyl-5-(phosphooxymethyl)pyrimidine (R03471, EC 2.7.1.49). Catalysed by hydroxymethylpyrimidine/phosphomethylpyrimidine kinase: thiD.
3) 4-Amino-2-methyl-5-(phosphooxymethyl)pyrimidine <=> 4-Amino-5-hydroxymethyl-2-methylpyrimidine diphosphate. Reaction R04509 (thiD), as in step 7 of module M00895.
4) 4-Amino-5-hydroxymethyl-2-methylpyrimidine diphosphate + 4-Methyl-5-(2-phosphooxyethyl)thiazole <=> Thiamin monophosphate. 4-Amino-5-hydroxymethyl-2-methylpyrimidine diphosphate + 4-Methyl-5-(2-phosphooxyethyl)thiazole <=> Diphosphate + Thiamin monophosphate (R03223, EC 2.5.1.3). Catalysed by thiamine-phosphate pyrophosphorylase: thiE.

Galactofuranan biosynthesis, decaprenyl phosphate + UDP-GlcNAc (+ dTDP-Rha/UDP-Galf) => GL-5 (module M00888, partly present)
1) Decaprenol phosphate + UDP-N-acetyl-D-glucosamine <=> GlcNAc-pyrophosphoryldecaprenol. UDP-N-acetyl-D-glucosamine + Decaprenol phosphate <=> UMP + GlcNAc-pyrophosphoryldecaprenol (R12075, EC 2.7.8.35). Catalysed by UDP-GlcNAc:undecaprenyl-phosphate/decaprenyl-phosphate GlcNAc-1-phosphate transferase: LRS13_11880.
2) GlcNAc-pyrophosphoryldecaprenol + dTDP-L-rhamnose <=> Rhamnosyl-N-acetyl-glucosaminyl-decaprenyl diphosphate. Reaction R12077. No gene is listed for this step.
3) Rhamnosyl-N-acetyl-glucosaminyl-decaprenyl diphosphate + UDP-alpha-D-galactofuranose <=> Glycolipid 3. UDP-alpha-D-galactofuranose + Rhamnosyl-N-acetyl-glucosaminyl-decaprenyl diphosphate <=> UDP + Glycolipid 3 (R12078, EC 2.4.1.287). Catalysed by rhamnopyranosyl-N-acetylglucosaminyl-diphospho-decaprenol beta-1,3/1,4-galactofuranosyltransferase: LRS13_05785.
4) Glycolipid 3 <=> Glycolipid 4. UDP-alpha-D-galactofuranose + Glycolipid 3 <=> UDP + Glycolipid 4 (R12079, EC 2.4.1.287). Catalysed by rhamnopyranosyl-N-acetylglucosaminyl-diphospho-decaprenol beta-1,3/1,4-galactofuranosyltransferase: LRS13_05785.
5) Glycolipid 4 <=> Glycolipid 5. Reaction R12080. No gene is listed for this step.

Polyamine biosynthesis, arginine => agmatine => putrescine => spermidine (module M00133, partly present)
1) L-Arginine <=> Agmatine. L-Arginine <=> Agmatine + CO2 (R00566, EC 4.1.1.19). Catalysed by arginine decarboxylase: LRS13_02505, LRS13_12260.
2) Agmatine <=> Putrescine. Agmatine + H2O <=> Putrescine + Urea (R01157, EC 3.5.3.11). Catalysed by agmatinase: speB (LRS13_02885).
3) New starting compound: S-Adenosyl-L-methionine <=> S-Adenosylmethioninamine. Reaction R00178. No gene is listed for this step.
4) S-Adenosylmethioninamine + Putrescine <=> Spermidine. Reaction R01920. No gene is listed for this step.

GABA biosynthesis, eukaryotes, putrescine => GABA (module M00135, partly present)
1) Putrescine <=> N-Acetylputrescine. Reaction R01156. No gene is listed for this step.
2) N-Acetylputrescine <=> N4-Acetylaminobutanal. N-Acetylputrescine + H2O + Oxygen <=> N4-Acetylaminobutanal + Ammonia + Hydrogen peroxide (R04025, EC 1.4.3.4). Catalysed by monoamine oxidase: LRS13_15485.
3) N4-Acetylaminobutanal <=> 4-Acetamidobutanoate. N4-Acetylaminobutanal + NAD+ + H2O <=> 4-Acetamidobutanoate + NADH + H+ (R05050, EC 1.2.1.3). Catalysed by aldehyde dehydrogenase (NAD+): LRS13_14500.
4) 4-Acetamidobutanoate <=> 4-Aminobutanoate. Reaction R01987. No gene is listed for this step.

Guanine ribonucleotide degradation, GMP => Urate (module M00959, partly present)
1) GMP <=> Guanosine. GMP + H2O <=> Guanosine + Orthophosphate (R01227, EC 3.1.3.5). Catalysed by 5'/3'-nucleotidase: surE; 5'-nucleotidase / UDP-sugar diphosphatase: LRS13_16105.
2) Guanosine <=> Guanine. Guanosine + Orthophosphate <=> Guanine + alpha-D-Ribose 1-phosphate (R02147, EC 2.4.2.1). Catalysed by purine-nucleoside phosphorylase: LRS13_22560; purine-nucleoside/S-methyl-5'-thioadenosine phosphorylase / adenosine deaminase: LRS13_16710.
3) Guanine <=> Xanthine. Reaction R01676. No gene is listed for this step.
4) Xanthine <=> Urate. Reaction R02103 or R02107. No gene is listed for this step.

UDP-Xyl/L-Ara biosynthesis, UDP-Glc => UDP-Xyl => UDP-L-Ala (module M00997, partly present)
1) UDP-glucose <=> UDP-glucuronate. UDP-glucose + H2O + 2 NAD+ <=> UDP-glucuronate + 2 NADH + 2 H+ (R00286, EC 1.1.1.22). Catalysed by UDPglucose 6-dehydrogenase: LRS13_12150.
2) UDP-glucuronate <=> UDP-D-xylose. UDP-glucuronate <=> UDP-D-xylose + CO2 (R01384, EC 4.1.1.35). Catalysed by UDP-glucuronate decarboxylase: LRS13_16205.
3) UDP-D-xylose <=> UDP-L-arabinose. Reaction R01473. No gene is listed for this step.

Further reactions
  Acetoacetyl-[acp] <=> (3R)-3-Hydroxybutanoyl-[acyl-carrier protein]. (3R)-3-Hydroxybutanoyl-[acyl-carrier protein] + NADP+ <=> Acetoacetyl-[acp] + NADPH + H+ (R04533, EC 1.1.1.100). Catalysed by 3-oxoacyl-[acyl-carrier protein] reductase: LRS13_00510, LRS13_05885, LRS13_05940, LRS13_06405, LRS13_07380, LRS13_23400, LRS13_24495.
  Butyryl-[acp] + Malonyl-[acyl-carrier protein] <=> 3-Oxohexanoyl-[acp]. Butyryl-[acp] + Malonyl-[acyl-carrier protein] <=> 3-Oxohexanoyl-[acp] + CO2 + Acyl-carrier protein (R04952, EC 2.3.1.179). Catalysed by 3-oxoacyl-[acyl-carrier-protein] synthase II: LRS13_05875, LRS13_06695.
  3-Oxohexanoyl-[acp] <=> (3R)-3-Hydroxyhexanoyl-[acyl-carrier protein]. (3R)-3-Hydroxyhexanoyl-[acyl-carrier protein] + NADP+ <=> 3-Oxohexanoyl-[acp] + NADPH + H+ (R04953, EC 1.1.1.100). Catalysed by 3-oxoacyl-[acyl-carrier protein] reductase: LRS13_00510, LRS13_05885, LRS13_05940, LRS13_06405, LRS13_07380, LRS13_23400, LRS13_24495.
  Hexanoyl-[acp] + Malonyl-[acyl-carrier protein] <=> 3-Oxooctanoyl-[acp]. Hexanoyl-[acp] + Malonyl-[acyl-carrier protein] <=> 3-Oxooctanoyl-[acp] + CO2 + Acyl-carrier protein (R04957, EC 2.3.1.179). Catalysed by 3-oxoacyl-[acyl-carrier-protein] synthase II: LRS13_05875, LRS13_06695.
  3-Oxooctanoyl-[acp] <=> (3R)-3-Hydroxyoctanoyl-[acyl-carrier protein]. (3R)-3-Hydroxyoctanoyl-[acyl-carrier protein] + NADP+ <=> 3-Oxooctanoyl-[acp] + NADPH + H+ (R04536, EC 1.1.1.100). Catalysed by 3-oxoacyl-[acyl-carrier protein] reductase: LRS13_00510, LRS13_05885, LRS13_05940, LRS13_06405, LRS13_07380, LRS13_23400, LRS13_24495.
  Octanoyl-[acp] + Malonyl-[acyl-carrier protein] <=> 3-Oxodecanoyl-[acp]. Octanoyl-[acp] + Malonyl-[acyl-carrier protein] <=> 3-Oxodecanoyl-[acp] + CO2 + Acyl-carrier protein (R04960, EC 2.3.1.179). Catalysed by 3-oxoacyl-[acyl-carrier-protein] synthase II: LRS13_05875, LRS13_06695.
  3-Oxodecanoyl-[acp] <=> (3R)-3-Hydroxydecanoyl-[acyl-carrier protein]. (3R)-3-Hydroxydecanoyl-[acyl-carrier protein] + NADP+ <=> 3-Oxodecanoyl-[acp] + NADPH (R04534, EC 1.1.1.100). Catalysed by 3-oxoacyl-[acyl-carrier protein] reductase: LRS13_00510, LRS13_05885, LRS13_05940, LRS13_06405, LRS13_07380, LRS13_23400, LRS13_24495.
  Decanoyl-[acp] + Malonyl-[acyl-carrier protein] <=> 3-Oxododecanoyl-[acp]. Decanoyl-[acp] + Malonyl-[acyl-carrier protein] <=> 3-Oxododecanoyl-[acp] + CO2 + Acyl-carrier protein (R04963, EC 2.3.1.179). Catalysed by 3-oxoacyl-[acyl-carrier-protein] synthase II: LRS13_05875, LRS13_06695.
  3-Oxododecanoyl-[acp] <=> (3R)-3-Hydroxydodecanoyl-[acyl-carrier protein]. (3R)-3-Hydroxydodecanoyl-[acyl-carrier protein] + NADP+ <=> 3-Oxododecanoyl-[acp] + NADPH + H+ (R04964, EC 1.1.1.100). Catalysed by 3-oxoacyl-[acyl-carrier protein] reductase: LRS13_00510, LRS13_05885, LRS13_05940, LRS13_06405, LRS13_07380, LRS13_23400, LRS13_24495.
  Dodecanoyl-[acyl-carrier protein] + Malonyl-[acyl-carrier protein] <=> 3-Oxotetradecanoyl-[acp]. Dodecanoyl-[acyl-carrier protein] + Malonyl-[acyl-carrier protein] <=> 3-Oxotetradecanoyl-[acp] + CO2 + Acyl-carrier protein (R04726, EC 2.3.1.179). Catalysed by 3-oxoacyl-[acyl-carrier-protein] synthase II: LRS13_05875, LRS13_06695.
  3-Oxotetradecanoyl-[acp] <=> (3R)-3-Hydroxytetradecanoyl-[acyl-carrier protein]. (3R)-3-Hydroxytetradecanoyl-[acyl-carrier protein] + NADP+ <=> 3-Oxotetradecanoyl-[acp] + NADPH + H+ (R04566, EC 1.1.1.100). Catalysed by 3-oxoacyl-[acyl-carrier protein] reductase: LRS13_00510, LRS13_05885, LRS13_05940, LRS13_06405, LRS13_07380, LRS13_23400, LRS13_24495.
  Tetradecanoyl-[acp] + Malonyl-[acyl-carrier protein] <=> 3-Oxohexadecanoyl-[acp]. Tetradecanoyl-[acp] + Malonyl-[acyl-carrier protein] <=> 3-Oxohexadecanoyl-[acp] + CO2 + Acyl-carrier protein (R04968, EC 2.3.1.179). Catalysed by 3-oxoacyl-[acyl-carrier-protein] synthase II: LRS13_05875, LRS13_06695.
  3-Oxohexadecanoyl-[acp] <=> (3R)-3-Hydroxypalmitoyl-[acyl-carrier protein]. (3R)-3-Hydroxypalmitoyl-[acyl-carrier protein] + NADP+ <=> 3-Oxohexadecanoyl-[acp] + NADPH + H+ (R04543, EC 1.1.1.100). Catalysed by 3-oxoacyl-[acyl-carrier protein] reductase: LRS13_00510, LRS13_05885, LRS13_05940, LRS13_06405, LRS13_07380, LRS13_23400, LRS13_24495.
  (25R)-3alpha,7alpha,12alpha-Trihydroxy-5beta-cholestan-26-oyl-CoA <=> (25S)-3alpha,7alpha,12alpha-Trihydroxy-5beta-cholestan-26-oyl-CoA (R08734, EC 5.1.99.4). Catalysed by alpha-methylacyl-CoA racemase: LRS13_01630.
  (25R)-3alpha,7alpha-Dihydroxy-5beta-cholestanoyl-CoA <=> (25S)-3alpha,7alpha-Dihydroxy-5beta-cholestanoyl-CoA (R08739, EC 5.1.99.4). Catalysed by alpha-methylacyl-CoA racemase: LRS13_01630.
  3-Hydroxypropionyl-CoA <=> Propenoyl-CoA. 3-Hydroxypropionyl-CoA <=> Propenoyl-CoA + H2O (R03045, EC 4.2.1.116, 4.2.1.17). Catalysed by enoyl-CoA hydratase: LRS13_24330; 3-hydroxyacyl-CoA dehydrogenase / enoyl-CoA hydratase / 3-hydroxybutyryl-CoA epimerase: LRS13_00380, LRS13_03310; 3-hydroxypropionyl-coenzyme A dehydratase: LRS13_12985.
  Propanoyl-CoA <=> (S)-Methylmalonyl-CoA. ATP + Propanoyl-CoA + HCO3- <=> ADP + Orthophosphate + (S)-Methylmalonyl-CoA (R01859, EC 6.4.1.3). Catalysed by propionyl-CoA carboxylase alpha subunit: LRS13_01585; acetyl-CoA/propionyl-CoA/long-chain acyl-CoA carboxylase, biotin carboxylase, biotin carboxyl carrier protein: LRS13_01230.
  (S)-Methylmalonyl-CoA <=> (R)-Methylmalonyl-CoA. (R)-Methylmalonyl-CoA <=> (S)-Methylmalonyl-CoA (R02765, EC 5.1.99.1). Catalysed by methylmalonyl-CoA/ethylmalonyl-CoA epimerase: mce (LRS13_02795).
  (R)-Methylmalonyl-CoA <=> Succinyl-CoA (R00833, EC 5.4.99.2). Catalysed by methylmalonyl-CoA mutase, N-terminal domain: LRS13_00110, LRS13_01110.
  Propanoyl-CoA <=> L-erythro-3-Methylmalyl-CoA. Propanoyl-CoA + Glyoxylate <=> L-erythro-3-Methylmalyl-CoA (R00934, EC 4.1.3.24). Catalysed by malyl-CoA/(S)-citramalyl-CoA lyase: LRS13_14185.
  (3S)-Citramalyl-CoA <=> Acetyl-CoA + Pyruvate (R00237, EC 4.1.3.25). Catalysed by malyl-CoA/(S)-citramalyl-CoA lyase: LRS13_14185.
  Long-chain trans-2-enoyl-[acyl-carrier protein] => Long-chain acyl-[acyl-carrier protein]. Long-chain acyl-[acyl-carrier protein] + NAD+ <=> Long-chain trans-2-enoyl-[acyl-carrier protein] + NADH + H+ (R13261, EC 1.3.1.118). Catalysed by meromycolic acid enoyl-[acyl-carrier protein] reductase: fabI (LRS13_05865), fabI (LRS13_06710), fabI (LRS13_11585).
  Very-long-chain trans-2-enoyl-[acyl-carrier protein] => Very-long-chain acyl-[acyl-carrier protein]. Very-long-chain acyl-[acyl-carrier protein] + NAD+ <=> Very-long-chain trans-2-enoyl-[acyl-carrier protein] + NADH + H+ (R13265, EC 1.3.1.118). Catalysed by meromycolic acid enoyl-[acyl-carrier protein] reductase: fabI.
  Ultra-long-chain mono-unsaturated trans-2-enoyl-[acyl-carrier protein] <=> Ultra-long-chain mono-unsaturated acyl-[acyl-carrier protein]. Ultra-long-chain mono-unsaturated acyl-[acyl-carrier protein] + NAD+ <=> Ultra-long-chain mono-unsaturated trans-2-enoyl-[acyl-carrier protein] + NADH + H+ (R13269, EC 1.3.1.118). Catalysed by meromycolic acid enoyl-[acyl-carrier protein] reductase: fabI.
  Ultra-long-chain di-unsaturated trans-2-enoyl-[acyl-carrier protein] <=> Ultra-long-chain di-unsaturated acyl-[acyl-carrier protein]. Ultra-long-chain di-unsaturated acyl-[acyl-carrier protein] + NAD+ <=> Ultra-long-chain di-unsaturated trans-2-enoyl-[acyl-carrier protein] + NADH + H+ (R13273, EC 1.3.1.118). Catalysed by meromycolic acid enoyl-[acyl-carrier protein] reductase: fabI.
  4-Hydroxybutyryl-CoA <=> Crotonoyl-CoA. 4-Hydroxybutyryl-CoA <=> Crotonoyl-CoA + H2O (R10782, EC 4.2.1.120). Catalysed by 4-hydroxybutyryl-CoA dehydratase / vinylacetyl-CoA-Delta-isomerase: LRS13_24990.
  Catechol <=> 2-Hydroxymuconate semialdehyde. Catechol + Oxygen <=> 2-Hydroxymuconate semialdehyde (R00816, EC 1.13.11.2). Catalysed by catechol 2,3-dioxygenase: LRS13_23415.
  4-Methylcatechol <=> 2-Hydroxy-5-methyl-cis,cis-muconic semialdehyde. 4-Methylcatechol + Oxygen <=> 2-Hydroxy-5-methyl-cis,cis-muconic semialdehyde (R05295, EC 1.13.11.2). Catalysed by catechol 2,3-dioxygenase: LRS13_23415.
  3-Oxo-OPC8-CoA <=> OPC6-CoA. OPC6-CoA + Acetyl-CoA <=> CoA + 3-Oxo-OPC8-CoA (R07891, EC 2.3.1.16). Catalysed by acetyl-CoA acyltransferase: LRS13_06410.
  3-Oxo-OPC6-CoA <=> OPC4-CoA. OPC4-CoA + Acetyl-CoA <=> CoA + 3-Oxo-OPC6-CoA (R07895, EC 2.3.1.16). Catalysed by acetyl-CoA acyltransferase: LRS13_06410.
  3-Oxo-OPC4-CoA <=> (+)-7-Isojasmonic acid CoA. (+)-7-Isojasmonic acid CoA + Acetyl-CoA <=> CoA + 3-Oxo-OPC4-CoA (R07899, EC 2.3.1.16). Catalysed by acetyl-CoA acyltransferase: LRS13_06410.
  Crotonoyl-CoA <=> (2S)-Ethylmalonyl-CoA. (2S)-Ethylmalonyl-CoA + NADP+ <=> Crotonoyl-CoA + CO2 + NADPH + H+ (R09291, EC 1.3.1.85). Catalysed by crotonyl-CoA carboxylase/reductase: ccrA (LRS13_14280).
  (2S)-Ethylmalonyl-CoA <=> (2R)-Ethylmalonyl-CoA (R09979, EC 5.1.99.1). Catalysed by methylmalonyl-CoA/ethylmalonyl-CoA epimerase: mce.
  (2R)-Ethylmalonyl-CoA <=> (2S)-Methylsuccinyl-CoA (R09292, EC 5.4.99.63). Catalysed by ethylmalonyl-CoA mutase: LRS13_14255.
  2-Oxoglutarate <=> L-Glutamate. L-Glutamate + NADP+ + H2O <=> 2-Oxoglutarate + Ammonia + NADPH + H+ (R00248, EC 1.4.1.13, 1.4.1.3). Catalysed by glutamate dehydrogenase (NAD(P)+): LRS13_09120; glutamate synthase (NADPH) small chain: LRS13_21660.
  D-Erythrose 4-phosphate + Glycerone phosphate <=> Sedoheptulose 1,7-bisphosphate. Sedoheptulose 1,7-bisphosphate <=> Glycerone phosphate + D-Erythrose 4-phosphate (R01829, EC 4.1.2.13). Catalysed by fructose-bisphosphate aldolase, class I: LRS13_10230.
  7,8-Dihydroneopterin 3'-triphosphate <=> 7,8-Dihydroneopterin. 7,8-Dihydroneopterin 3'-triphosphate + 3 H2O <=> 7,8-Dihydroneopterin + 3 Orthophosphate (R04620, EC 3.1.3.1). Catalysed by alkaline phosphatase: LRS13_11740; alkaline phosphatase D: family.
  7,8-Dihydroneopterin <=> 6-(Hydroxymethyl)-7,8-dihydropterin. 7,8-Dihydroneopterin <=> Glycolaldehyde + 6-(Hydroxymethyl)-7,8-dihydropterin (R03504, EC 4.1.2.25). Catalysed by 7,8-dihydroneopterin aldolase/epimerase/oxygenase: folB (LRS13_22505).
  6-(Hydroxymethyl)-7,8-dihydropterin <=> 6-Hydroxymethyl-7,8-dihydropterin diphosphate. ATP + 6-(Hydroxymethyl)-7,8-dihydropterin <=> AMP + 6-Hydroxymethyl-7,8-dihydropterin diphosphate (R03503, EC 2.7.6.3). Catalysed by 2-amino-4-hydroxy-6-hydroxymethyldihydropteridine diphosphokinase: folK (LRS13_22490).
  6-(Hydroxymethyl)-7,8-dihydropterin <=> Dihydropteroate. 6-(Hydroxymethyl)-7,8-dihydropterin + 4-Aminobenzoate <=> Dihydropteroate + H2O (R03066, EC 2.5.1.15). Catalysed by dihydropteroate synthase: folP (LRS13_14960), folP (LRS13_22510).
  6-Hydroxymethyl-7,8-dihydropterin diphosphate <=> Dihydropteroate. 6-Hydroxymethyl-7,8-dihydropterin diphosphate + 4-Aminobenzoate <=> Diphosphate + Dihydropteroate (R03067, EC 2.5.1.15). Catalysed by dihydropteroate synthase: folP.
  Dihydropteroate <=> Dihydrofolate. ATP + Dihydropteroate + L-Glutamate <=> ADP + Orthophosphate + Dihydrofolate (R02237, EC 6.3.2.12, 6.3.2.17). Catalysed by dihydrofolate synthase / folylpolyglutamate synthase: LRS13_20265.
  5'-Methylthioadenosine <=> S-Methyl-5-thio-D-ribose 1-phosphate. 5'-Methylthioadenosine + Orthophosphate <=> Adenine + S-Methyl-5-thio-D-ribose 1-phosphate (R01402, EC 2.4.2.28). Catalysed by 5'-methylthioadenosine phosphorylase: LRS13_10030; purine-nucleoside/S-methyl-5'-thioadenosine phosphorylase / adenosine deaminase: LRS13_16710.
  S-Methyl-5-thio-D-ribose 1-phosphate <=> S-Methyl-5-thio-D-ribulose 1-phosphate (R04420, EC 5.3.1.23). Catalysed by methylthioribose-1-phosphate isomerase: mtnA (LRS13_23175).
  Precorrin 2 <=> Sirohydrochlorin. Precorrin 2 + NAD+ <=> Sirohydrochlorin + NADH + H+ (R03947, EC 1.3.1.76). Catalysed by precorrin-2 dehydrogenase: LRS13_02875.
  Cobalt-sirohydrochlorin <=> Cobalt-factor III. Cobalt-sirohydrochlorin + S-Adenosyl-L-methionine <=> Cobalt-factor III + S-Adenosyl-L-homocysteine (R05808, EC 2.1.1.151). Catalysed by precorrin-2 C20-methyltransferase / precorrin-3B C17-methyltransferase: LRS13_22405.
  Cobalt-precorrin 4 <=> Cobalt-precorrin 5A. Cobalt-precorrin 4 + S-Adenosyl-L-methionine <=> Cobalt-precorrin 5A + S-Adenosyl-L-homocysteine (R05810, EC 2.1.1.271). Catalysed by precorrin-4/cobalt-precorrin-4 C11-methyltransferase: cobM.
  Cobalt-precorrin 6 <=> Cobalt-dihydro-precorrin 6. Cobalt-precorrin 6 + NADH + H+ <=> Cobalt-dihydro-precorrin 6 + NAD+ (R05812, EC 1.3.1.106). Catalysed by precorrin-6A/cobalt-precorrin-6A reductase: LRS13_22390.
  Cobalt-dihydro-precorrin 6 <=> Cobalt-precorrin 7. Cobalt-dihydro-precorrin 6 + S-Adenosyl-L-methionine <=> Cobalt-precorrin 7 + S-Adenosyl-L-homocysteine + CO2 (R07774, EC 2.1.1.196). Catalysed by precorrin-6B C5,15-methyltransferase / cobalt-precorrin-6B C5,C15-methyltransferase: cbiE.
  Cobalt-precorrin 7 <=> Cobalt-precorrin 8. Cobalt-precorrin 7 + S-Adenosyl-L-methionine <=> Cobalt-precorrin 8 + S-Adenosyl-L-homocysteine (R07775, EC 2.1.1.289). Catalysed by precorrin-6B C5,15-methyltransferase / cobalt-precorrin-6B C5,C15-methyltransferase: cbiE.
  Cobalt-precorrin 8 <=> Cobyrinate (R05814, EC 5.4.99.60). Catalysed by precorrin-8X/cobalt-precorrin-8 methylmutase: LRS13_22410.
  Cobyrinate <=> Cob(II)yrinate a,c diamide. Cobyrinate + 2 L-Glutamine + 2 ATP + 2 H2O <=> Cob(II)yrinate a,c diamide + 2 L-Glutamate + 2 ADP + 2 Orthophosphate (R05815, EC 6.3.5.11). Catalysed by cobyrinic acid a,c-diamide synthase: LRS13_22370.
  Geranylgeranyl diphosphate <=> Prephytoene diphosphate. 2 Geranylgeranyl diphosphate <=> Diphosphate + Prephytoene diphosphate (R02065, EC 2.5.1.32). Catalysed by 15-cis-phytoene synthase: LRS13_19620.
  Prephytoene diphosphate <=> 15-cis-Phytoene. Prephytoene diphosphate <=> Diphosphate + 15-cis-Phytoene (R04218, EC 2.5.1.32). Catalysed by 15-cis-phytoene synthase: LRS13_19620.
  (5S,6S)-6-Amino-5-hydroxycyclohexa-1,3-diene-1-carboxylate <=> (1R,6S)-6-Amino-5-oxocyclohex-2-ene-1-carboxylate (R09707, EC 5.3.3.17). Catalysed by trans-2,3-dihydro-3-hydroxyanthranilate isomerase: LRS13_04875.
  5-Oxopentanoate <=> Glutarate. 5-Oxopentanoate + NAD+ + H2O <=> Glutarate + NADH + H+ (R02401, EC 1.2.1.20). Catalysed by succinate-semialdehyde dehydrogenase / glutarate-semialdehyde dehydrogenase: LRS13_02635, LRS13_04805, LRS13_23340.
  L-2-Aminoadipate <=> 2-Oxoadipate. L-2-Aminoadipate + 2-Oxoglutarate <=> 2-Oxoadipate + L-Glutamate (R01939, EC 2.6.1.39). Catalysed by 2-aminoadipate transaminase: LRS13_01335, LRS13_03820, LRS13_12830.
  KDO2-lipid IVA <=> Lauroyl-KDO2-lipid IV(A). Dodecanoyl-[acyl-carrier protein] + KDO2-lipid IVA <=> Lauroyl-KDO2-lipid IV(A) + Acyl-carrier protein (R05146, EC 2.3.1.241). Catalysed by Kdo2-lipid IVA lauroyltransferase/acyltransferase: LRS13_05770.
  2-Phosphoglycolate <=> Glycolate. 2-Phosphoglycolate + H2O <=> Glycolate + Orthophosphate (R01334, EC 3.1.3.18). Catalysed by phosphoglycolate phosphatase: LRS13_00840.
  Glycolate + Oxygen <=> Glyoxylate + Hydrogen peroxide (R00475, EC 1.1.3.15). Catalysed by glycolate dehydrogenase FAD-linked subunit: LRS13_01980.
  Glyoxylate + L-Glutamate <=> 2-Oxoglutarate + Glycine. Glycine + 2-Oxoglutarate <=> Glyoxylate + L-Glutamate (R00372, EC 2.6.1.44, 2.6.1.-). Catalysed by alanine-glyoxylate transaminase / serine-glyoxylate transaminase / serine-pyruvate transaminase: LRS13_07200; 2-aminoadipate transaminase: LRS13_01335, LRS13_03820, LRS13_12830.
  Glyoxylate <=> Glycine. L-Alanine + Glyoxylate <=> Pyruvate + Glycine (R00369, EC 2.6.1.44, 2.6.1.-). Catalysed by alanine-glyoxylate transaminase / serine-glyoxylate transaminase / serine-pyruvate transaminase: LRS13_07200; 2-aminoadipate transaminase: LRS13_01335, LRS13_03820, LRS13_12830.
  Malonyl-[acp] methyl ester <=> 3-Ketoglutaryl-[acp] methyl ester. Malonyl-[acp] methyl ester + Malonyl-[acyl-carrier protein] <=> 3-Ketoglutaryl-[acp] methyl ester + CO2 + Acyl-carrier protein (R10115, EC 2.3.1.179). Catalysed by 3-oxoacyl-[acyl-carrier-protein] synthase II: LRS13_05875, LRS13_06695.
  3-Ketoglutaryl-[acp] methyl ester <=> 3-Hydroxyglutaryl-[acp] methyl ester. 3-Ketoglutaryl-[acp] methyl ester + NADPH + H+ <=> 3-Hydroxyglutaryl-[acp] methyl ester + NADP+ (R10116, EC 1.1.1.100). Catalysed by 3-oxoacyl-[acyl-carrier protein] reductase: LRS13_00510, LRS13_05885, LRS13_05940, LRS13_06405, LRS13_07380, LRS13_23400, LRS13_24495.
  Glutaryl-[acp] methyl ester <=> 3-Ketopimeloyl-[acp] methyl ester. Glutaryl-[acp] methyl ester + Malonyl-[acyl-carrier protein] <=> 3-Ketopimeloyl-[acp] methyl ester + CO2 + Acyl-carrier protein (R10119, EC 2.3.1.179). Catalysed by 3-oxoacyl-[acyl-carrier-protein] synthase II: LRS13_05875, LRS13_06695.
  3-Ketopimeloyl-[acp] methyl ester <=> 3-Hydroxypimeloyl-[acp] methyl ester. 3-Ketopimeloyl-[acp] methyl ester + NADPH + H+ <=> 3-Hydroxypimeloyl-[acp] methyl ester + NADP+ (R10120, EC 1.1.1.100). Catalysed by 3-oxoacyl-[acyl-carrier protein] reductase: LRS13_00510, LRS13_05885, LRS13_05940, LRS13_06405, LRS13_07380, LRS13_23400, LRS13_24495.
  D-Ribulose 1-phosphate <=> Glycerone phosphate. D-Ribulose 1-phosphate <=> Glycerone phosphate + Glycolaldehyde (R12696, EC 4.1.2.17). Catalysed by L-fuculose-phosphate aldolase: LRS13_15390.
  2-Methoxy-6-all-trans-polyprenyl-1,4-benzoquinol <=> 5-Methoxy-2-methyl-3-(all-trans-polyprenyl)benzene-1,4-diol. S-Adenosyl-L-methionine + 2-Methoxy-6-all-trans-polyprenyl-1,4-benzoquinol <=> S-Adenosyl-L-homocysteine + 5-Methoxy-2-methyl-3-(all-trans-polyprenyl)benzene-1,4-diol (R09737, EC 2.1.1.201). Catalysed by demethylmenaquinone methyltransferase / 2-methoxy-6-polyprenyl-1,4-benzoquinol methylase: LRS13_03720.
  beta-D-Glucuronoside <=> D-Glucuronate. H2O + beta-D-Glucuronoside <=> D-Glucuronate + Alcohol (R01478, EC 3.2.1.31). Catalysed by beta-glucuronidase: LRS13_02710, LRS13_10105.
  trans-Cinnamate <=> cis-3-(3-Carboxyethenyl)-3,5-cyclohexadiene-1,2-diol. trans-Cinnamate + Oxygen + NADH + H+ <=> cis-3-(3-Carboxyethenyl)-3,5-cyclohexadiene-1,2-diol + NAD+ (R06783, EC 1.14.12.19). Catalysed by 3-phenylpropionate/trans-cinnamate dioxygenase ferredoxin reductase component: LRS13_06445, LRS13_18995; 3-phenylpropionate/trans-cinnamate dioxygenase ferredoxin component: LRS13_11085, LRS13_25075.
  4-Methylbenzyl alcohol <=> p-Tolualdehyde. 4-Methylbenzyl alcohol + NAD+ <=> p-Tolualdehyde + NADH + H+ (R05282, EC 1.1.1.90). Catalysed by aryl-alcohol dehydrogenase: LRS13_23725.
  2-Methylbenzyl alcohol <=> 2-Methylbenzaldehyde. 2-Methylbenzyl alcohol + NAD+ <=> 2-Methylbenzaldehyde + NADH + H+ (R05348, EC 1.1.1.90). Catalysed by aryl-alcohol dehydrogenase: LRS13_23725.
  3-Methylbenzyl alcohol <=> 3-Methylbenzaldehyde. 3-Methylbenzyl alcohol + NAD+ <=> 3-Methylbenzaldehyde + NADH + H+ (R05347, EC 1.1.1.90). Catalysed by aryl-alcohol dehydrogenase: LRS13_23725.
  (GlcA)2 (GlcNAc)1 (S)1 <=> (GlcA)1 (GlcNAc)1 (S)1. G13040 + H2O <=> G09660 + D-Glucuronate (R07818, EC 3.2.1.31). Catalysed by beta-glucuronidase: LRS13_02710, LRS13_10105.
  2-(1,2-Epoxy-1,2-dihydrophenyl)acetyl-CoA <=> 2-Oxepin-2(3H)-ylideneacetyl-CoA (R09837, EC 5.3.3.18). Catalysed by 2-(1,2-epoxy-1,2-dihydrophenyl)acetyl-CoA isomerase: LRS13_20990.
  3-Oxo-5,6-dehydrosuberyl-CoA <=> 5-Carboxy-2-pentenoyl-CoA. 3-Oxo-5,6-dehydrosuberyl-CoA + CoA <=> 5-Carboxy-2-pentenoyl-CoA + Acetyl-CoA (R09839, EC 2.3.1.223). Catalysed by 2-(1,2-epoxy-1,2-dihydrophenyl)acetyl-CoA isomerase: LRS13_20990.
  5-Carboxy-2-pentenoyl-CoA <=> (3S)-3-Hydroxyadipyl-CoA. 5-Carboxy-2-pentenoyl-CoA + H2O <=> (3S)-3-Hydroxyadipyl-CoA (R06942, EC 4.2.1.17). Catalysed by enoyl-CoA hydratase: LRS13_24330; 3-hydroxyacyl-CoA dehydrogenase / enoyl-CoA hydratase / 3-hydroxybutyryl-CoA epimerase: LRS13_00380, LRS13_03310.
  (3S)-3-Hydroxyadipyl-CoA <=> 3-Oxoadipyl-CoA. (3S)-3-Hydroxyadipyl-CoA + NAD+ <=> 3-Oxoadipyl-CoA + NADH + H+ (R06941, EC 1.1.1.157, 1.1.1.35). Catalysed by 3-hydroxybutyryl-CoA dehydrogenase: LRS13_20910, LRS13_21970, LRS13_22600; 3-hydroxyacyl-CoA dehydrogenase / enoyl-CoA hydratase / 3-hydroxybutyryl-CoA epimerase: LRS13_00380, LRS13_03310.
  3-Oxoadipyl-CoA <=> Succinyl-CoA. Succinyl-CoA + Acetyl-CoA <=> CoA + 3-Oxoadipyl-CoA (R00829, EC 2.3.1.16). Catalysed by acetyl-CoA acyltransferase: LRS13_06410.
  (Z)-But-2-ene-1,2,3-tricarboxylate <=> (2S,3R)-3-Hydroxybutane-1,2,3-tricarboxylate. (2S,3R)-3-Hydroxybutane-1,2,3-tricarboxylate <=> (Z)-But-2-ene-1,2,3-tricarboxylate + H2O (R04425, EC 4.2.1.99). Catalysed by aconitate hydratase A / 2-methylisocitrate dehydratase: LRS13_06860.
  Anthraniloyl-CoA <=> 2-Methylquinolin-4-ol. Anthraniloyl-CoA + 2 Malonyl-CoA <=> 2-Methylquinolin-4-ol + 3 CO2 + 3 CoA (R12049, EC 2.3.1.-). Catalysed by acyl carrier protein: LRS13_05880, LRS13_06690, LRS13_07385, acpP (LRS13_15545), LRS13_18650.
